Xenobiotics metabolism in Homo sapiens
Subsystem of blankName (saracardoso/Metabolic_Models), a genome-scale metabolic model of Homo sapiens. It holds 122 reactions and 98 genes.

1. MAR06992, EC 1.14.14.1
   benzo[a]pyrene + H+ + NADPH + O2 → benzo[a]pyrene-9,10-oxide + H2O + NADP+  (cytosol)
   Genes: CYP3A43 or CYP3A5 or CYP2C18 or CYP1B1 or CYP2C9 or CYP2C8 or CYP1A1 or CYP3A4 or CYP3A7 or CYP2C19 or CYP3A7-CYP3A51P

2. MAR06997
   benzo[a]pyrene-9,10-oxide → 9-hydroxybenzo[a]pyrene  (cytosol)

3. MAR07000, EC 1.14.14.1
   9-hydroxybenzo[a]pyrene + H+ + NADPH + O2 → 9-hydroxybenzo[a]pyrene-4,5-oxide + H2O + NADP+  (cytosol)
   Genes: CYP3A43 or CYP3A5 or CYP2C18 or CYP1B1 or CYP2C9 or CYP2C8 or CYP1A1 or CYP3A4 or CYP3A7 or CYP2C19 or CYP3A7-CYP3A51P

4. MAR06993, EC 1.14.14.1
   benzo[a]pyrene + H+ + NADPH + O2 → benzo[a]pyrene-7,8-oxide + H2O + NADP+  (cytosol)
   Genes: CYP3A43 or CYP3A5 or CYP2C18 or CYP1B1 or CYP2C9 or CYP2C8 or CYP1A1 or CYP3A4 or CYP3A7 or CYP2C19 or CYP3A7-CYP3A51P

5. MAR06996, EC 3.3.2.9
   benzo[a]pyrene-7,8-oxide + H2O ⇌ benzo[a]pyrene-7,8-diol  (cytosol)
   Genes: EPHX1

6. MAR06998, EC 2.5.1.18
   benzo[a]pyrene-7,8-diol + GSH + H+ → 7,8-dihydro-7-hydroxy-8-S-glutathionyl-benzo[a]pyrene + H2O  (cytosol)
   Genes: MGST1 or GSTO2 or GSTP1 or MGST2 or GSTT2 or GSTM1 or GSTM5 or GSTM3 or MGST3 or GSTO1 or GSTM4 or GSTA4 or GSTA3 or GSTA5 or GSTK1 or GSTM2 or GSTA1 or GSTA2

7. MAR06999, EC 1.14.14.1
   benzo[a]pyrene-7,8-diol + H+ + NADPH + O2 → benzo[a]pyrene-7,8-dihydrodiol-9,10-oxide + H2O + NADP+  (cytosol)
   Genes: CYP3A43 or CYP3A5 or CYP2C18 or CYP1B1 or CYP2C9 or CYP2C8 or CYP1A1 or CYP3A4 or CYP3A7 or CYP2C19 or CYP3A7-CYP3A51P

8. MAR06994, EC 1.14.14.1
   benzo[a]pyrene + H+ + NADPH + O2 → benzo[a]pyrene-4,5-oxide + H2O + NADP+  (cytosol)
   Genes: CYP3A43 or CYP3A5 or CYP2C18 or CYP1B1 or CYP2C9 or CYP2C8 or CYP1A1 or CYP3A4 or CYP3A7 or CYP2C19 or CYP3A7-CYP3A51P

9. MAR06995, EC 2.5.1.18
   4,5-dihydro-4-hydroxy-5-S-glutathionyl-benzo[a]pyrene ⇌ benzo[a]pyrene-4,5-oxide + GSH + H+  (cytosol)
   Genes: MGST1 or GSTO2 or GSTP1 or MGST2 or GSTT2 or GSTM1 or GSTM5 or GSTM3 or MGST3 or GSTO1 or GSTM4 or GSTA4 or GSTA3 or GSTA5 or GSTK1 or GSTM2 or GSTA1 or GSTA2

10. MAR07003, EC 2.5.1.18
   (1R,2S)-naphthalene 1,2-oxide + GSH → (1R)-hydroxy-(2R)-glutathionyl-1,2-dihydronaphthalene + H+  (cytosol)
   Genes: MGST1 or GSTO2 or GSTP1 or MGST2 or GSTT2 or GSTM1 or GSTM5 or GSTM3 or MGST3 or GSTO1 or GSTM4 or GSTA4 or GSTA3 or GSTA5 or GSTK1 or GSTM2 or GSTA1 or GSTA2

11. MAR07013, EC 2.5.1.18
   (1S,2R)-naphthalene 1,2-oxide + GSH → (1S)-hydroxy-(2S)-glutathionyl-1,2-dihydronaphthalene + H+  (cytosol)
   Genes: MGST1 or GSTO2 or GSTP1 or MGST2 or GSTT2 or GSTM1 or GSTM5 or GSTM3 or MGST3 or GSTO1 or GSTM4 or GSTA4 or GSTA3 or GSTA5 or GSTK1 or GSTM2 or GSTA1 or GSTA2

12. MAR07022, EC 2.5.1.18
   aflatoxin B1-exo-8,9-epoxide + GSH + H+ → aflatoxin B1-exo-8,9-epoxide-GSH  (cytosol)
   Genes: MGST1 or GSTO2 or GSTP1 or MGST2 or GSTT2 or GSTM1 or GSTM5 or GSTM3 or MGST3 or GSTO1 or GSTM4 or GSTA4 or GSTA3 or GSTA5 or GSTK1 or GSTM2 or GSTA1 or GSTA2

13. MAR07029, EC 2.5.1.18
   GSH + trichloroethene → hydrochloride + S-(1,2-dichlorovinyl)glutathione  (cytosol)
   Genes: MGST1 or GSTO2 or GSTP1 or MGST2 or GSTT2 or GSTM1 or GSTM5 or GSTM3 or MGST3 or GSTO1 or GSTM4 or GSTA4 or GSTA3 or GSTA5 or GSTK1 or GSTM2 or GSTA1 or GSTA2

14. MAR07041, EC 2.5.1.18
   bromobenzene-3,4-oxide + GSH + H+ → 3,4-dihydro-3-hydroxy-4-S-glutathionyl bromobenzene  (cytosol)
   Genes: MGST1 or GSTO2 or GSTP1 or MGST2 or GSTT2 or GSTM1 or GSTM5 or GSTM3 or MGST3 or GSTO1 or GSTM4 or GSTA4 or GSTA3 or GSTA5 or GSTK1 or GSTM2 or GSTA1 or GSTA2

15. MAR07050, EC 2.5.1.18
   bromobenzene-2,3-oxide + GSH + H+ → 2,3-dihydro-2-S-glutathionyl-3-hydroxy bromobenzene  (cytosol)
   Genes: MGST1 or GSTO2 or GSTP1 or MGST2 or GSTT2 or GSTM1 or GSTM5 or GSTM3 or MGST3 or GSTO1 or GSTM4 or GSTA4 or GSTA3 or GSTA5 or GSTK1 or GSTM2 or GSTA1 or GSTA2

16. MAR07079, EC 2.5.1.18
   1-nitronaphthalene-5,6-oxide + GSH + H+ → 1-nitro-5-hydroxy-6-glutathionyl-5,6-dihydronaphthalene  (cytosol)
   Genes: MGST1 or GSTO2 or GSTP1 or MGST2 or GSTT2 or GSTM1 or GSTM5 or GSTM3 or MGST3 or GSTO1 or GSTM4 or GSTA4 or GSTA3 or GSTA5 or GSTK1 or GSTM2 or GSTA1 or GSTA2

17. MAR07080, EC 2.5.1.18
   1-nitronaphthalene-5,6-oxide + GSH + H+ → 1-nitro-5-glutathionyl-6-hydroxy-5,6-dihydronaphthalene  (cytosol)
   Genes: MGST1 or GSTO2 or GSTP1 or MGST2 or GSTT2 or GSTM1 or GSTM5 or GSTM3 or MGST3 or GSTO1 or GSTM4 or GSTA4 or GSTA3 or GSTA5 or GSTK1 or GSTM2 or GSTA1 or GSTA2

18. MAR07083, EC 2.5.1.18
   1-nitronaphthalene-7,8-oxide + GSH + H+ → 1-nitro-7-hydroxy-8-glutathionyl-7,8-dihydronaphthalene  (cytosol)
   Genes: MGST1 or GSTO2 or GSTP1 or MGST2 or GSTT2 or GSTM1 or GSTM5 or GSTM3 or MGST3 or GSTO1 or GSTM4 or GSTA4 or GSTA3 or GSTA5 or GSTK1 or GSTM2 or GSTA1 or GSTA2

19. MAR07084, EC 2.5.1.18
   1-nitronaphthalene-7,8-oxide + GSH + H+ → 1-nitro-7-glutathionyl-8-hydroxy-7,8-dihydronaphthalene  (cytosol)
   Genes: MGST1 or GSTO2 or GSTP1 or MGST2 or GSTT2 or GSTM1 or GSTM5 or GSTM3 or MGST3 or GSTO1 or GSTM4 or GSTA4 or GSTA3 or GSTA5 or GSTK1 or GSTM2 or GSTA1 or GSTA2

20. MAR07089, EC 2.5.1.18
   2,2-dichloroacetaldehyde + GSH + H+ → S-(2,2-dichloro-1-hydroxy)ethyl glutathione  (cytosol)
   Genes: MGST1 or GSTO2 or GSTP1 or MGST2 or GSTT2 or GSTM1 or GSTM5 or GSTM3 or MGST3 or GSTO1 or GSTM4 or GSTA4 or GSTA3 or GSTA5 or GSTK1 or GSTM2 or GSTA1 or GSTA2

21. MAR07100, EC 2.5.1.18
   2-bromoacetaldehyde + GSH → 2 H+ + hydrobromic acid + S-(formylmethyl)glutathione  (cytosol)
   Genes: MGST1 or GSTO2 or GSTP1 or MGST2 or GSTT2 or GSTM1 or GSTM5 or GSTM3 or MGST3 or GSTO1 or GSTM4 or GSTA4 or GSTA3 or GSTA5 or GSTK1 or GSTM2 or GSTA1 or GSTA2 Closed in the default model.

22. MAR07106
   3 H+ + S-(formylmethyl)glutathione → S-(2-hydroxyethyl)glutathione  (cytosol) Closed in the default model.

23. MAR07103
   1,2-dibromoethane + GSH → glutathione episulfonium ion + 2 H+ + 2 hydrobromic acid  (cytosol)
   Genes: MGST1 or GSTO2 or GSTP1 or MGST2 or GSTT2 or GSTT2B or GSTM1 or GSTM5 or GSTM3 or MGST3 or GSTO1 or GSTM4 or GSTA4 or GSTA3 or GSTA5 or GSTK1 or GSTM2 or GSTA1 or GSTA2

24. MAR07104
   glutathione episulfonium ion + H2O → S-(2-hydroxyethyl)glutathione  (cytosol)

25. MAR07001, EC 1.14.14.1
   H+ + NADPH + naphthalene + O2 → (1R,2S)-naphthalene 1,2-oxide + H2O + NADP+  (cytosol)
   Genes: CYP3A43 or CYP3A5 or CYP2C18 or CYP1B1 or CYP2C9 or CYP2C8 or CYP1A1 or CYP3A4 or CYP3A7 or CYP2C19 or CYP3A7-CYP3A51P Closed in the default model.

26. MAR07004, EC 3.3.2.9
   (1R,2S)-naphthalene 1,2-oxide + H2O → 1,2-dihydronaphthalene-1,2-diol  (cytosol)
   Genes: EPHX1

27. MAR07005, EC 1.3.1.20
   1,2-dihydronaphthalene-1,2-diol + NADP+ → H+ + NADPH + naphthalene-1,2-diol  (cytosol)
   Genes: DHDH or AKR1C2 or AKR1C1 or AKR1C3 or AKR1C4

28. MAR07006
   naphthalene-1,2-diol → 1,2-naphthoquinone + 2 H+  (cytosol)

29. MAR07007
   1,2-dihydronaphthalene-1,2-diol + H+ + NADPH + O2 → 1,2-dihydroxy-3,4-epoxy-1,2,3,4-tetrahydronaphthalene + H2O + NADP+  (cytosol)

30. MAR07008
   (1R,2S)-naphthalene 1,2-oxide → 1-naphthol  (cytosol)

31. MAR07009
   1-naphthol + H+ + NADPH + O2 → 1,4-dihydroxynaphthalene + H2O + NADP+  (cytosol)

32. MAR07010
   1,4-dihydroxynaphthalene → 1,4-naphthoquinone + 2 H+  (cytosol)

33. MAR07011
   (1R,2S)-naphthalene 1,2-oxide → 2-naphthol  (cytosol) Closed in the default model.

34. MAR07012
   2-naphthol + H+ + NADPH + O2 → H2O + NADP+ + naphthalene-1,2-diol  (cytosol) Closed in the default model.

35. MAR07002, EC 1.14.14.1
   H+ + NADPH + naphthalene + O2 → (1S,2R)-naphthalene 1,2-oxide + H2O + NADP+  (cytosol)
   Genes: CYP3A43 or CYP3A5 or CYP2C18 or CYP1B1 or CYP2C9 or CYP2C8 or CYP1A1 or CYP3A4 or CYP3A7 or CYP2C19 or CYP3A7-CYP3A51P

36. MAR07014, EC 3.3.2.9
   (1S,2R)-naphthalene 1,2-oxide + H2O → 1,2-dihydronaphthalene-1,2-diol  (cytosol)
   Genes: EPHX1

37. MAR07015
   (1S,2R)-naphthalene 1,2-oxide → 1-naphthol  (cytosol) Closed in the default model.

38. MAR07016
   (1S,2R)-naphthalene 1,2-oxide → 2-naphthol  (cytosol) Closed in the default model.

39. MAR07017, EC 1.14.14.1
   aflatoxin B1 + H+ + NADPH + O2 → aflatoxin Q1 + H2O + NADP+  (cytosol)
   Genes: CYP3A43 or CYP3A5 or CYP2C18 or CYP1B1 or CYP2C9 or CYP2C8 or CYP1A1 or CYP3A4 or CYP3A7 or CYP2C19

40. MAR07018, EC 1.14.14.1
   aflatoxin B1 + H+ + NADPH + O2 → aflatoxin M1 + H2O + NADP+  (cytosol)
   Genes: CYP1A2

41. MAR07019, EC 1.14.14.1
   aflatoxin M1 + H+ + NADPH + O2 ⇌ aflatoxin M1-8,9-epoxide + H2O + NADP+  (cytosol)
   Genes: CYP3A43 or CYP3A5 or CYP2C18 or CYP1B1 or CYP2C9 or CYP2C8 or CYP1A1 or CYP3A4 or CYP3A7 or CYP2C19

42. MAR07020, EC 1.14.14.1
   aflatoxin B1 + H+ + NADPH + O2 → aflatoxin B1-endo-8,9-epoxide + H2O + NADP+  (cytosol)
   Genes: CYP1A2

43. MAR07021, EC 1.14.14.1
   aflatoxin B1 + H+ + NADPH + O2 → aflatoxin B1-exo-8,9-epoxide + H2O + NADP+  (cytosol)
   Genes: CYP3A43 or CYP3A5 or CYP2C18 or CYP1B1 or CYP2C9 or CYP2C8 or CYP1A1 or CYP3A4 or CYP3A7 or CYP2C19 or CYP3A7-CYP3A51P Closed in the default model.

44. MAR07023, EC 3.3.2.9
   aflatoxin B1-exo-8,9-epoxide + H2O → aflatoxin B1 diol  (cytosol)
   Genes: EPHX1

45. MAR07024
   aflatoxin B1 diol → aflatoxin B1 dialdehyde + H+  (cytosol)

46. MAR07025, EC 1.1.1.11
   aflatoxin B1 dialdehyde + 2 H+ → 1,2,3,4-tetrahydro-alpha,7-dihydroxy-beta-(hydroxymethyl)-9-methoxy-3,4-dioxocyclopenta[c][1]benzopyran-6-propanal  (cytosol)
   Genes: AKR7A2 or AKR7A3

47. MAR07026, EC 1.1.1.11
   1,2,3,4-tetrahydro-alpha,7-dihydroxy-beta-(hydroxymethyl)-9-methoxy-3,4-dioxocyclopenta[c][1]benzopyran-6-propanal + 3 H+ → 6-[2,3-dihydroxy-1-(hydroxymethyl)propyl]-1,2-dihydro-7-hydroxy-9-methoxy-cyclopenta[c][1]benzopyran-3,4-dione  (cytosol)
   Genes: AKR7A2 or AKR7A3

48. MAR07027, EC 1.1.1.11
   aflatoxin B1 dialdehyde + 2 H+ → alpha-(1,2-dihydroxyethyl)-1,2,3,4-tetrahydro-7-hydroxy-9-methoxy-3,4-dioxocyclopenta[c][1]benzopyran-6-acetaldehyde  (cytosol)
   Genes: AKR7A2 or AKR7A3

49. MAR07028, EC 1.1.1.11
   alpha-(1,2-dihydroxyethyl)-1,2,3,4-tetrahydro-7-hydroxy-9-methoxy-3,4-dioxocyclopenta[c][1]benzopyran-6-acetaldehyde + 3 H+ → 6-[2,3-dihydroxy-1-(hydroxymethyl)propyl]-1,2-dihydro-7-hydroxy-9-methoxy-cyclopenta[c][1]benzopyran-3,4-dione  (cytosol)
   Genes: AKR7A2 or AKR7A3

50. MAR07030, EC 1.14.14.1
   H+ + NADPH + O2 + trichloroethene → H2O + NADP+ + TAG epoxide  (cytosol)
   Genes: CYP3A43 or CYP3A5 or CYP2C18 or CYP1B1 or CYP2C9 or CYP2C8 or CYP1A1 or CYP3A4 or CYP3A7 or CYP2C19 or CYP3A7-CYP3A51P Closed in the default model.

51. MAR07031
   TAG epoxide → dichloroacetyl chloride  (cytosol) Closed in the default model.

52. MAR07032
   dichloroacetyl chloride + 2 NADPH + O2 → chloride + dichloroacetate + H2O + 2 NADP+  (cytosol) Closed in the default model.

53. MAR07033, EC 1.14.14.1
   H+ + NADPH + O2 + trichloroethene → chloral + H2O + NADP+  (cytosol)
   Genes: CYP3A43 or CYP3A5 or CYP2C18 or CYP1B1 or CYP2C9 or CYP2C8 or CYP1A1 or CYP3A4 or CYP3A7 or CYP2C19 or CYP3A7-CYP3A51P

54. MAR07034
   chloral + H2O → chloral hydrate  (cytosol)

55. MAR07035, EC 1.2.1.5
   chloral hydrate + NAD+ → 2 H+ + NADH + trichloroacetate  (cytosol)
   Genes: ALDH3B1 or ALDH3A1 or ALDH3B2 or ALDH1A3

56. MAR07037
   NADPH + trichloroacetate → chloride + dichloroacetate + NADP+  (cytosol)

57. MAR07038, EC 1.1.1.1
   chloral hydrate + H+ + NADH → H2O + NAD+ + trichloroethanol  (cytosol)
   Genes: ADHFE1 or ADH6 or ADH1A or ADH7 or ADH1B or ADH5 or ADH4 or ADH1C

58. MAR07036, EC 1.14.14.1
   H+ + 2 NADPH + 2 O2 + trichloroethanol → 3 H2O + 2 NADP+ + trichloroacetate  (cytosol)
   Genes: CYP3A43 or CYP3A5 or CYP2C18 or CYP1B1 or CYP2C9 or CYP2C8 or CYP1A1 or CYP3A4 or CYP3A7 or CYP2C19 or CYP3A7-CYP3A51P Closed in the default model.

59. MAR07039, EC 2.4.1.17
   trichloroethanol + UDP-glucuronate → H+ + trichloroethanol glucuronide + UDP  (cytosol)
   Genes: UGT2B10 or UGT2A3 or UGT2B28 or UGT3A1 or UGT2B4 or UGT1A6 or UGT3A2 or UGT2B7 or UGT2A1 or UGT2B15 or UGT2B17 or UGT2B11 or UGT1A5 or UGT1A9 or UGT1A1 or UGT1A8 or UGT1A10 or UGT1A3 or UGT1A7 or UGT1A4

60. MAR07040, EC 1.14.14.1
   bromobenzene + H+ + NADPH + O2 → bromobenzene-3,4-oxide + H2O + NADP+  (cytosol)
   Genes: CYP3A43 or CYP3A5 or CYP2C18 or CYP1B1 or CYP2C9 or CYP2C8 or CYP1A1 or CYP3A4 or CYP3A7 or CYP2C19 or CYP3A7-CYP3A51P

61. MAR07042, EC 3.3.2.9
   bromobenzene-3,4-oxide + H2O → bromobenzene-3,4-dihydrodiol  (cytosol)
   Genes: EPHX1

62. MAR07047
   bromobenzene-3,4-dihydrodiol → 4-bromocatechol + 2 H+  (cytosol)

63. MAR07046
   4-bromocatechol → 4-bromo-3,5-cyclohexadiene-1,2-dione + 2 H+  (cytosol)

64. MAR07043
   bromobenzene-3,4-oxide → 4-bromophenol  (cytosol) Closed in the default model.

65. MAR07044, EC 1.14.14.1
   4-bromophenol + H+ + NADPH + O2 → 4-bromophenol-2,3-epoxide + H2O + NADP+  (cytosol)
   Genes: CYP2E1 Closed in the default model.

66. MAR07045
   4-bromophenol-2,3-epoxide → 4-bromocatechol  (cytosol) Closed in the default model.

67. MAR07048, EC 1.14.14.1
   bromobenzene + H+ + NADPH + O2 ⇌ bromobenzene-2,3-oxide + H2O + NADP+  (cytosol)
   Genes: CYP3A43 or CYP3A5 or CYP2C18 or CYP1B1 or CYP2C9 or CYP2C8 or CYP1A1 or CYP3A4 or CYP3A7 or CYP2C19 or CYP3A7-CYP3A51P

68. MAR07049
   2-bromophenol ⇌ bromobenzene-2,3-oxide  (cytosol)

69. MAR07052, EC 1.14.14.1
   7,12-dimethylbenz[a]anthracene + H+ + NADPH + O2 → 1a,11b-dihydro-4,9-dimethylbenz[a]anthra[3,4-b]oxirene + H2O + NADP+  (cytosol)
   Genes: CYP1B1

70. MAR07055, EC 3.3.2.9
   1a,11b-dihydro-4,9-dimethylbenz[a]anthra[3,4-b]oxirene + H2O → trans-3,4-dihydro-3,4-dihydroxy-7,12-dimethylbenz[a]anthracene  (cytosol)
   Genes: EPHX1

71. MAR07056, EC 1.14.14.1
   H+ + NADPH + O2 + trans-3,4-dihydro-3,4-dihydroxy-7,12-dimethylbenz[a]anthracene → (1aalpha,2beta,3alpha,11calpha)-1a,2,3,11c-tetrahydro-6,11-dimethylbenzo[6,7]phenanthro[3,4-b]oxirene-2,3-diol + H2O + NADP+  (cytosol)
   Genes: CYP3A43 or CYP3A5 or CYP2C18 or CYP1B1 or CYP2C9 or CYP2C8 or CYP1A1 or CYP3A4 or CYP3A7 or CYP2C19 or CYP3A7-CYP3A51P

72. MAR07053, EC 1.14.14.1
   7,12-dimethylbenz[a]anthracene + H+ + NADPH + O2 → 7-hydroxymethyl-12-methylbenz[a]anthracene + H2O + NADP+  (cytosol)
   Genes: CYP3A43 or CYP3A5 or CYP2C18 or CYP1B1 or CYP2C9 or CYP2C8 or CYP1A1 or CYP3A4 or CYP3A7 or CYP2C19

73. MAR07057, EC 2.8.2.14
   7-hydroxymethyl-12-methylbenz[a]anthracene + PAPS → 7-hydroxymethyl-12-methylbenz[a]anthracene sulfate + PAP  (cytosol)
   Genes: SULT2A1

74. MAR07054, EC 1.14.14.1
   7,12-dimethylbenz[a]anthracene + H+ + NADPH + O2 → 7,12-dimethylbenz[a]anthracene 5,6-oxide + H2O + NADP+  (cytosol)
   Genes: CYP3A43 or CYP3A5 or CYP2C18 or CYP1B1 or CYP2C9 or CYP2C8 or CYP1A1 or CYP3A4 or CYP3A7 or CYP2C19 or CYP3A7-CYP3A51P

75. MAR07058, EC 3.3.2.9
   7,12-dimethylbenz[a]anthracene 5,6-oxide + H2O → trans-5,6-dihydro-5,6-dihydroxy-7,12-dimethylbenz[a]anthracene  (cytosol)
   Genes: EPHX1

76. MAR07059, EC 1.1.1.146, 1.1.1.184, 1.3.1.20
   4-(n-nitrosomethylamino)-1-(3-pyridyl)-1-butanone + H+ + NADPH → 4-(methylnitrosamino)-1-(3-pyridyl)-1-butanol + NADP+  (cytosol)
   Genes: DHDH or HSD11B1 or AKR1C2 or CBR1 or CBR3 or AKR1C1 or AKR1C3 or AKR1C4

77. MAR07063
   4-(methylnitrosamino)-1-(3-pyridyl)-1-butanol + H+ + NADPH + O2 → 1-(methylnitrosoamino)-4-(3-pyridinyl)-1,4-butanediol + H2O + NADP+  (cytosol)
   Genes: CYP2A13

78. MAR07073
   1-(methylnitrosoamino)-4-(3-pyridinyl)-1,4-butanediol → 5-(3-pyridyl)-2-hydroxytetrahydrofuran + N-nitrosomethanamine  (cytosol)

79. MAR07074
   5-(3-pyridyl)-2-hydroxytetrahydrofuran + NADPH + O2 → gamma-hydroxy-3-pyridinebutanoate + H2O + NADP+  (cytosol)

80. MAR07064
   4-(methylnitrosamino)-1-(3-pyridyl)-1-butanol + H+ + NADPH + O2 → alpha-[3-[(hydroxymethyl)nitrosoamino]propyl]-3-pyridinemethanol + H2O + NADP+  (cytosol)
   Genes: CYP2A13 Closed in the default model.

81. MAR07077
   alpha-[3-[(hydroxymethyl)nitrosoamino]propyl]-3-pyridinemethanol → alpha-[3-(nitrosoamino)propyl]-3-pyridinemethanol + formaldehyde  (cytosol) Closed in the default model.

82. MAR07075
   alpha-[3-(nitrosoamino)propyl]-3-pyridinemethanol → 1-(3-pyridinyl)-1,4-butanediol + nitrogen  (cytosol) Closed in the default model.

83. MAR07076
   1-(3-pyridinyl)-1,4-butanediol + NADPH + O2 → gamma-hydroxy-3-pyridinebutanoate + 2 H+ + H2O + NADP+  (cytosol) Closed in the default model.

84. MAR07065, EC 2.4.1.17
   4-(methylnitrosamino)-1-(3-pyridyl)-1-butanol + UDP-glucuronate → 4-(methylnitrosamino)-1-(3-pyridyl)-1-butanol glucuronide + UDP  (cytosol)
   Genes: UGT2B10 or UGT2A3 or UGT2B28 or UGT3A1 or UGT2B4 or UGT1A6 or UGT3A2 or UGT2B7 or UGT2A1 or UGT2B15 or UGT2B17 or UGT2B11 or UGT1A5 or UGT1A9 or UGT1A1 or UGT1A8 or UGT1A10 or UGT1A3 or UGT1A7 or UGT1A4

85. MAR07066, EC 2.4.1.17
   4-(methylnitrosamino)-1-(3-pyridyl)-1-butanol + UDP-glucuronate → NNAL-N-glucuronide + UDP  (cytosol)
   Genes: UGT2B10 or UGT2A3 or UGT2B28 or UGT3A1 or UGT2B4 or UGT1A6 or UGT3A2 or UGT2B7 or UGT2A1 or UGT2B15 or UGT2B17 or UGT2B11 or UGT1A5 or UGT1A9 or UGT1A1 or UGT1A8 or UGT1A10 or UGT1A3 or UGT1A7 or UGT1A4

86. MAR07067
   4-(methylnitrosamino)-1-(3-pyridyl)-1-butanol + H+ + NADPH + O2 → 4-(methylnitrosamino)-1-(3-pyridyl-N-oxide)-1-butanol + H2O + NADP+  (cytosol)

87. MAR07060, EC 1.14.14.1
   4-(n-nitrosomethylamino)-1-(3-pyridyl)-1-butanone + H+ + NADPH + O2 → 4-[(hydroxymethyl)nitrosoamino]-1-(3-pyridinyl)-1-butanone + H2O + NADP+  (cytosol)
   Genes: CYP3A43 or CYP3A5 or CYP2C18 or CYP1B1 or CYP2C9 or CYP2C8 or CYP1A1 or CYP3A4 or CYP3A7 or CYP2C19 or CYP3A7-CYP3A51P

88. MAR07068
   4-[(hydroxymethyl)nitrosoamino]-1-(3-pyridinyl)-1-butanone → 4-(nitrosoamino)-1-(3-pyridinyl)-1-butanone + formaldehyde  (cytosol)

89. MAR07069
   4-(nitrosoamino)-1-(3-pyridinyl)-1-butanone → 4-hydroxy-1-(3-pyridinyl)-1-butanone + nitrogen  (cytosol)

90. MAR07070
   4-hydroxy-1-(3-pyridinyl)-1-butanone + NADPH + O2 → 3-succinoylpyridine + H+ + H2O + NADP+  (cytosol)

91. MAR07061, EC 1.14.14.1
   4-(n-nitrosomethylamino)-1-(3-pyridyl)-1-butanone + H+ + NADPH + O2 → 4-hydroxy-4-(methylnitrosoamino)-1-(3-pyridinyl)-1-butanone + H2O + NADP+  (cytosol)
   Genes: CYP2D6 or CYP2E1 or CYP2A13 or CYP2A7 or CYP2A6 Closed in the default model.

92. MAR07071
   4-hydroxy-4-(methylnitrosoamino)-1-(3-pyridinyl)-1-butanone → 4-oxo-1-(3-pyridyl)-1-butanone + N-nitrosomethanamine  (cytosol) Closed in the default model.

93. MAR07072
   4-oxo-1-(3-pyridyl)-1-butanone + H+ + NADPH + O2 → 3-succinoylpyridine + H2O + NADP+  (cytosol) Closed in the default model.

94. MAR07062
   4-(n-nitrosomethylamino)-1-(3-pyridyl)-1-butanone + H+ + NADPH + O2 → 4-(methylnitrosamino)-1-(1-oxido-3-pyridinyl)-1-butanone + H2O + NADP+  (cytosol)

95. MAR07078, EC 1.14.14.1
   1-nitronaphthalene + 2 H+ + NADPH + O2 → 1-nitronaphthalene-5,6-oxide + H2O + NADP+  (cytosol)
   Genes: CYP3A43 or CYP3A5 or CYP2C18 or CYP1B1 or CYP2C9 or CYP2C8 or CYP1A1 or CYP3A4 or CYP3A7 or CYP2C19 or CYP3A7-CYP3A51P

96. MAR07081, EC 3.3.2.9
   1-nitronaphthalene-5,6-oxide + H2O → 1-nitro-5,6-dihydroxy-dihydronaphthalene  (cytosol)
   Genes: EPHX1

97. MAR07082, EC 1.14.14.1
   1-nitronaphthalene + 2 H+ + NADPH + O2 → 1-nitronaphthalene-7,8-oxide + H2O + NADP+  (cytosol)
   Genes: CYP3A43 or CYP3A5 or CYP2C18 or CYP1B1 or CYP2C9 or CYP2C8 or CYP1A1 or CYP3A4 or CYP3A7 or CYP2C19 or CYP3A7-CYP3A51P

98. MAR07085
   1-nitronaphthalene + 3 H+ → 1-nitrosonaphthalene + H2O  (cytosol)

99. MAR07086
   1-nitrosonaphthalene + 2 H+ → N-hydroxy-1-aminonaphthalene  (cytosol)

100. MAR07087
   2 H+ + N-hydroxy-1-aminonaphthalene → 1-naphthylamine + H2O  (cytosol)

101. MAR07088, EC 1.14.14.1
   1,1-dichloroethylene + H+ + NADPH + O2 → 2,2-dichloroacetaldehyde + H2O + NADP+  (cytosol)
   Genes: CYP3A43 or CYP3A5 or CYP2C18 or CYP1B1 or CYP2C9 or CYP2C8 or CYP1A1 or CYP3A4 or CYP3A7 or CYP2C19 or CYP3A7-CYP3A51P

102. MAR07090
   2,2-dichloroacetaldehyde + H2O → 2,2-dichloro-1,1-ethanediol  (cytosol)

103. MAR07099, EC 1.14.14.1
   1,2-dibromoethane + NADPH + O2 → 2-bromoacetaldehyde + H2O + hydrobromic acid + NADP+  (cytosol)
   Genes: CYP2E1 Closed in the default model.

104. MAR07688, EC 2.8.2.1
   PAPS + PNP → 4-nitrophenyl-sulfate + H+ + PAP  (cytosol)
   Genes: SULT1A1 or SULT1A2 or SULT1A4 or SULT1A3 Closed in the default model.

105. MAR08032, EC 1.14.13.-
   debrisoquin + H+ + NADPH + O2 → 4-hydroxy-debrisoquine + H2O + NADP+  (cytosol)
   Genes: CYP2C9 or CYP2C19

106. MAR08034, EC 1.14.13.-
   H+ + NADPH + O2 + PNP → 4-nitrocatechol + H2O + NADP+  (cytosol)
   Genes: CYP2E1 Closed in the default model.

107. MAR08036, EC 1.14.15.3
   H+ + lauric acid + NADPH + O2 → 12-hydroxydodecanoic acid + H2O + NADP+  (cytosol)
   Genes: CYP4A22 or CYP4A11 Closed in the default model.

108. MAR08037, EC 1.14.15.3
   H+ + myristic acid + NADPH + O2 → 14-hydroxytetradecanoic acid + H2O + NADP+  (cytosol)
   Genes: CYP4A22 or CYP4A11 Closed in the default model.

109. MAR08038, EC 1.14.15.3
   H+ + NADPH + O2 + palmitate → 16-hydroxyhexadecanoic acid + H2O + NADP+  (cytosol)
   Genes: CYP4A22 or CYP4A11 Closed in the default model.

110. MAR08040, EC 1.14.14.1
   coumarin + H+ + NADPH + O2 → H2O + NADP+ + umbelliferone  (cytosol)
   Genes: CYP2A13 or CYP2A7 or CYP2A6 Closed in the default model.

111. MAR08043, EC 1.14.14.1
   antipyrine + H+ + NADPH + 0.5 O2 → edaravone + methanol + NADP+  (cytosol)
   Genes: CYP2C18

112. MAR08046, EC 1.14.13.-
   H+ + NADPH + O2 + omeprazole → 5-hydroxy-omeprazole + H2O + NADP+  (cytosol)
   Genes: CYP2C19

113. MAR08049, EC 1.14.14.1
   H+ + NADPH + O2 + paclitaxel → 6-hydroxypaclitaxel + H2O + NADP+  (cytosol)
   Genes: CYP2C8 Closed in the default model.

114. MAR08052, EC 1.14.13.-
   H+ + NADPH + O2 + tolbutamide → 4-hydroxy-tolbutamide + H2O + NADP+  (cytosol)
   Genes: CYP2C9 Closed in the default model.

115. MAR08055, EC 1.14.13.32
   H+ + NADPH + nifedipine + O2 → H2O + hydroxy-nifedipine + NADP+  (cytosol)
   Genes: CYP3A4 Closed in the default model.

116. MAR08059, EC 1.14.14.1
   ebastine + H+ + NADPH + O2 → H2O + hydroxylated-ebastine + NADP+  (endoplasmic reticulum)
   Genes: CYP4F12

117. MAR08596, EC 1.14.13.80
   H+ + limonene + NADPH + O2 → (-)-trans-carveol + H2O + NADP+  (cytosol)
   Genes: CYP2C9 or CYP2C19

118. MAR08598
   H+ + limonene + NADPH + O2 → H2O + NADP+ + perillyl alcohol  (cytosol)
   Genes: CYP2C9 or CYP2C19 Closed in the default model.

119. MAR08601
   (+)-alpha-pinene + H+ + NADPH + O2 → alpha-pinene-oxide + H2O + NADP+  (cytosol)
   Genes: CYP2C9 or CYP2C19 Closed in the default model.

120. MAR09569, EC 3.1.3.1, 3.1.3.2, 3.1.3.41
   4-nitrophenyl-phosphate + H2O → Pi + PNP  (extracellular)
   Genes: ALDH3B1 or ACP3 or ACP5 or ACP2 or ACP4 or ACP1 or PXYLP1 or ALPL or ACP6 or ALPP or ALPG or ALPI or ALDH1A3
   Evidence: PMID 11797369, 1730777, 388794 Closed in the default model.

Boundary reactions, extracellular, closed by default: lovastatin-hydroxyacid form; pitavastatin-M13.

Genes: CYP3A43, CYP3A5, CYP2C18, CYP1B1, CYP2C9, CYP2C8, CYP1A1, CYP3A4, CYP3A7, CYP2C19, CYP3A7-CYP3A51P, MGST1, GSTO2, GSTP1, MGST2, GSTT2, GSTM1, GSTM5, GSTM3, MGST3, GSTO1, GSTM4, GSTA4, GSTA3, GSTA5, GSTK1, GSTM2, GSTA1, GSTA2, EPHX1, DHDH, AKR1C2, AKR1C1, AKR1C3, AKR1C4, CYP1A2, AKR7A2, AKR7A3, ALDH3B1, ALDH3A1, ALDH3B2, ALDH1A3, ADHFE1, ADH6, ADH1A, ADH7, ADH1B, ADH5, ADH4, ADH1C, UGT2B10, UGT2A3, UGT2B28, UGT3A1, UGT2B4, UGT1A6, UGT3A2, UGT2B7, UGT2A1, UGT2B15, UGT2B17, UGT2B11, UGT1A5, UGT1A9, UGT1A1, UGT1A8, UGT1A10, UGT1A3, UGT1A7, UGT1A4, CYP2E1, SULT2A1, HSD11B1, CBR1, CBR3, CYP2D6, CYP2A13, CYP2A7, CYP2A6, GSTT2B, SULT1A1, SULT1A2, SULT1A4, SULT1A3, CYP4A22, CYP4A11, CYP4F12, ACP3, ACP5, ACP2, ACP4, ACP1, PXYLP1, ALPL, ACP6, ALPP, ALPG, ALPI